Cholesterol metabolism in Parascardovia denticolens DSM 10105 JCM 12538
Subsystem of AGORA2 Parascardovia denticolens DSM 10105 JCM 12538, a genome-scale metabolic model of Parascardovia denticolens DSM 10105 JCM 12538, version 2.01. It holds 3 reactions and 1 gene.
Reactions are grouped by the subsystem they have in other AGORA2 strains.

- Dimethylallyl diphosphate + Isopentenyl diphosphate => Geranyl diphosphate + Diphosphate in the cytoplasm. Dimethylallyltranstransferase (EC 2.5.1.1), encoded by unknown genes and PSDT_RS03735 and unknown gene.
- Geranyl diphosphate + Isopentenyl diphosphate => Farnesyl diphosphate + Diphosphate in the cytoplasm. Geranyltranstransferase (EC 2.5.1.10), encoded by unknown gene and PSDT_RS03735 and unknown genes.
- Farnesyl diphosphate + Isopentenyl diphosphate => 2-trans,6-trans,10-trans-geranylgeranyl diphosphate(3-) + Diphosphate in the cytoplasm. Farnesyltranstransferase (EC 2.5.1.29), encoded by PSDT_RS03735.